# Selenocompound metabolism - Anaeromyxobacter dehalogenans 2CP-C
KEGG pathway ade00450
Organism: Anaeromyxobacter dehalogenans 2CP-C (Prokaryotes > Bacteria > Myxococcota > Anaeromyxobacter)
Genes are placed on KEGG's reference pathway by orthology. The organism may not use every step.
Class: Metabolism > Metabolism of other amino acids

[Reactions]
* L-Selenocysteine => L-Alanine + Hydrogen selenide. L-Selenocysteine + Reduced acceptor <=> Hydrogen selenide + L-Alanine + Acceptor (R03599, EC 4.4.1.16). Catalysed by cysteine desulfurase / selenocysteine lyase: Adeh_0846.
* Hydrogen selenide => Selenophosphoric acid. ATP + Hydrogen selenide + H2O <=> AMP + Selenophosphoric acid + Orthophosphate (R03595, EC 2.7.9.3). Catalysed by selenide, water dikinase: Adeh_3363.
* L-Seryl-tRNA(Sec) + Selenophosphoric acid => L-Selenocysteinyl-tRNA(Sec). L-Seryl-tRNA(Sec) + Selenophosphoric acid <=> L-Selenocysteinyl-tRNA(Sec) + Orthophosphate (R08219, EC 2.9.1.1). Catalysed by L-seryl-tRNA(Ser) seleniumtransferase: Adeh_0412.
* Se-Methyl-L-selenocysteine => Methaneselenol. Se-Methyl-L-selenocysteine + H2O <=> Pyruvate + Ammonia + Methaneselenol (R09366, EC 4.4.1.1). Catalysed by cystathionine gamma-lyase: Adeh_3707.
* L-Selenocysteine => L-Selenocystathionine. O-Phosphorylhomoserine + L-Selenocysteine <=> L-Selenocystathionine + Orthophosphate (R04944, EC 2.5.1.48). Catalysed by cystathionine gamma-synthase: Adeh_2084, Adeh_3143.
* Selenohomocysteine => L-Selenomethionine. Selenohomocysteine + 5-Methyltetrahydropteroyltri-L-glutamate <=> L-Selenomethionine + Tetrahydropteroyltri-L-glutamate (R09365, EC 2.1.1.13). Catalysed by 5-methyltetrahydrofolate--homocysteine methyltransferase: Adeh_0085.
* L-Selenomethionine => Methaneselenol. L-Selenomethionine + H2O <=> Methaneselenol + Ammonia + 2-Oxobutanoate (R04770, EC 4.4.1.1). Catalysed by cystathionine gamma-lyase: Adeh_3707.
* L-Selenomethionine => Selenomethionyl-tRNA(Met). ATP + L-Selenomethionine + tRNA(Met) <=> AMP + Diphosphate + Selenomethionyl-tRNA(Met) (R04773, EC 6.1.1.10). Catalysed by methionyl-tRNA synthetase: Adeh_1314.
* L-Selenocysteine => L-Selenocystathionine. O-Succinyl-L-homoserine + L-Selenocysteine <=> L-Selenocystathionine + Succinate (R04946, EC 2.5.1.48). Catalysed by cystathionine gamma-synthase: Adeh_2084, Adeh_3143.
* Selenite => Hydrogen selenide. Hydrogen selenide + 3 NADP+ + 3 H2O <=> Selenite + 3 NADPH + 5 H+ (R03596, EC 1.8.1.9). Catalysed by thioredoxin reductase (NADPH): Adeh_3951.
* Methylselenic acid => Methaneselenol. 2 NADPH + 2 H+ + Methylselenic acid <=> 2 NADP+ + 2 H2O + Methaneselenol (R09372, EC 1.8.1.9). Catalysed by thioredoxin reductase (NADPH): Adeh_3951.
